One subsystem of YL44 (AGStecher/OMM12-Resource), a genome-scale metabolic model of Akkermansia muciniphila: 5 reactions and 4 genes.

1. Malonyl-CoA:[acyl-carrier-protein] S-malonyltransferase, EC 2.3.1.86
   Malonyl-CoA + ACP → CoA + Malonyl-acyl-carrierprotein-  (cytosol)
   Genes: QQR33138_1 or QQR33593_1 or QQR34370_1

2. myristate-[acyl-carrier-protein] ligase, EC 6.2.1.20
   ATP + ACP + Myristic acid → PPi + H+ + AMP + Myristoyl-ACP  (cytosol)
   Genes: QQR33822_1

3. laurate-[acyl-carrier-protein] ligase, EC 6.2.1.20
   ATP + ACP + ddca → PPi + H+ + AMP + Dodecanoyl-ACP  (cytosol)
   Genes: QQR33822_1

4. acyl-[acyl-carrier-protein] synthetase  (n-C10:0), EC 6.2.1.20
   ATP + ACP + Decanoate → PPi + H+ + AMP + Decanoyl-ACP  (cytosol)
   Genes: QQR33822_1

5. acyl-[acyl-carrier-protein] synthetase  (n-C8:0), EC 6.2.1.20
   ATP + ACP + octanoate → PPi + H+ + AMP + Octanoyl-ACP  (cytosol)
   Genes: QQR33822_1

Subsystem: mycobactin biosynthesis